model_lplantarum_diamond (BioSystemsUM/merlinv4_paper): Betalain biosynthesis
Organism: Lactiplantibacillus plantarum WCFS1
12 reactions.

- Dopamine quinone ⇌ 2-Descarboxy-cyclo-dopa in the inside. Dopamine quinone <=> 2-Descarboxy-cyclo-dopa, no gene assigned. KEGG R08833.
- Betalamic acid + 2-Descarboxy-cyclo-dopa ⇌ H2O + 2-Descarboxy-betanidin in the inside. 2-Descarboxy-cyclo-dopa + Betalamic acid <=> 2-Descarboxy-betanidin + H2O, no gene assigned. KEGG R08834.
- Dopaquinone ⇌ 2-Carboxy-2,3-dihydro-5,6-dihydroxyindole in the inside. Dopaquinone <=> 2-Carboxy-2,3-dihydro-5,6-dihydroxyindole, no gene assigned. KEGG R02962.
- 2-Carboxy-2,3-dihydro-5,6-dihydroxyindole + Betalamic acid ⇌ H2O + Betanidin in the inside. 2-Carboxy-2,3-dihydro-5,6-dihydroxyindole + Betalamic acid <=> Betanidin + H2O, no gene assigned. KEGG R08821.
- Dopaxanthin quinone ⇌ Betanidin in the inside. Dopaxanthin quinone <=> Betanidin, no gene assigned. KEGG R08829.
- 4,5-seco-Dopa ⇌ H2O + Betalamic acid in the inside. 4,5-seco-Dopa <=> Betalamic acid + H2O, no gene assigned. KEGG R08837.
- 3-Methoxytyramine + Betalamic acid ⇌ H2O + 3-Methoxytyramine-betaxanthin in the inside. 3-Methoxytyramine + Betalamic acid <=> 3-Methoxytyramine-betaxanthin + H2O, no gene assigned. KEGG R08831.
- cyclo-Dopa-glucuronylglucoside + Betalamic acid ⇌ H2O + Amaranthin in the inside. cyclo-Dopa-glucuronylglucoside + Betalamic acid <=> Amaranthin + H2O, no gene assigned. KEGG R08818.
- Betalamic acid + 3,4-Dihydroxy-L-phenylalanine ⇌ H2O + Dopaxanthin in the inside. 3,4-Dihydroxy-L-phenylalanine + Betalamic acid <=> Dopaxanthin + H2O, no gene assigned. KEGG R08827.
- Dopamine + Betalamic acid ⇌ H2O + Miraxanthin-V in the inside. Dopamine + Betalamic acid <=> Miraxanthin-V + H2O, no gene assigned. KEGG R08835.
- cyclo-Dopa 5-O-glucoside + Betalamic acid ⇌ H2O + Betanin in the inside. cyclo-Dopa 5-O-glucoside + Betalamic acid <=> Betanin + H2O, no gene assigned. KEGG R08820.
- L-Tyrosine + Betalamic acid ⇌ H2O + Portulacaxanthin II in the inside. L-Tyrosine + Betalamic acid <=> Portulacaxanthin II + H2O, no gene assigned. KEGG R08825.